One subsystem of sbicolor_3.1.1_plastid_Thylakoid_Reconstruction_ComplexFix_070224 (samseaver/RNASeq_Enzyme_Abundance), a genome-scale metabolic model of an organism or community that the file does not name: 3 reactions and 10 genes.
The model file names no subsystems; reactions are grouped by the subsystem or pathway that their identifiers have in BiGG, VMH, KEGG or MetaCyc, so a group may be only a fragment of its pathway.

- O2 + Stearoyl-[acyl-carrier protein] + Reduced-ferredoxins <=> 2 H2O + O-(S-(9Z)-octadecenoylpantetheine-4'-phosphoryl)-L-serine residue + Oxidized-ferredoxins in the d0. RXN-7903 (EC 1.14.19.2), encoded by Sobic.003G404000 or Sobic.006G048700 or Sobic.004G153300.
- O-(S-(9Z)-octadecenoylpantetheine-4'-phosphoryl)-L-serine residue + H2O + H+ <=> Oleate + ACP in the d0. Acyl-[acyl-carrier protein] hydrolase (EC 3.1.2.14), encoded by Sobic.002G256800 or Sobic.010G033300 or Sobic.010G180400 or Sobic.004G088100 or Sobic.002G256900.
- Oleate + ATP + CoA => cis-octadec-9-enoyl-coa + PPi + AMP + H+ in the d0. acyl coa transferase (c18:1(c9)) (EC 6.2.1.3), encoded by Sobic.008G051300 or Sobic.005G054900.

Genes: Sobic.008G051300, Sobic.005G054900, Sobic.002G256800, Sobic.010G033300, Sobic.010G180400, Sobic.004G088100, Sobic.002G256900, Sobic.003G404000, Sobic.006G048700, Sobic.004G153300

Subsystem: oleate biosynthesis I (plants)